Pathway: Nonribosomal peptide structures - Salmonella enterica subsp. enterica serovar Typhimurium 14028S
KEGG pathway seo01054
Organism: Salmonella enterica subsp. enterica serovar Typhimurium 14028S (Prokaryotes > Bacteria > Enterobacteria > Salmonella)
Genes are placed on KEGG's reference pathway by orthology. The organism may not use every step.
Class: Metabolism > Metabolism of terpenoids and polyketides

Genes:
  STM14_5417: putative aspartate racemase [K01779; EC 5.1.1.13]
